KBase model GCF_001011035.1: Arginine and proline metabolism
Organism: Streptomyces sp. CNQ-509
27 reactions and 30 genes.
The model file names no subsystems; reactions are grouped by the subsystem or pathway that their identifiers have in BiGG, VMH, KEGG or MetaCyc, so a group may be only a fragment of its pathway.

1. trans-4-Hydroxy-L-proline 2-epimerase, EC 5.1.1.8
   trans-4-Hydroxy-L-proline <=> cis-4-Hydroxy-D-proline  (cytosol)
   Genes: AA958_RS27440
   KEGG R03296

2. cis-4-Hydroxy-D-proline:oxygen oxidoreductase (deaminating), EC 1.4.3.3
   O2 + cis-4-Hydroxy-D-proline => H2O2 + H+ + 1-Pyrroline-4-hydroxy-2-carboxylate  (cytosol)
   Genes: AA958_RS27455 and AA958_RS32090
   KEGG R04221

3. 1-Pyrroline-4-hydroxy-2-carboxylate aminohydrolase (decyclizing), EC 3.5.4.22
   NH3 + 2,5-Dioxopentanoate => H2O + H+ + 1-Pyrroline-4-hydroxy-2-carboxylate  (cytosol)
   Genes: AA958_RS27300
   KEGG R02280

4. L-Arginine iminohydrolase, EC 3.5.3.6
   H2O + L-Arginine => NH3 + Citrulline  (cytosol)
   Genes: AA958_RS27680
   KEGG R00552

5. D-Proline:oxygen oxidoreductase (deaminating), EC 1.4.3.3
   O2 + D-Proline => H2O2 + H+ + 1-Pyrroline-2-carboxylate  (cytosol)
   Genes: AA958_RS27455 and AA958_RS32090
   KEGG R02894

6. N2-Acetyl-L-ornithine:2-oxoglutarate aminotransferase, EC 2.6.1.11
   2-Oxoglutarate + N-Acetylornithine <=> L-Glutamate + 2-Acetamido-5-oxopentanoate  (cytosol)
   Genes: AA958_RS03630
   KEGG R02283

7. ATP:L-glutamate 5-phosphotransferase, EC 2.7.2.11
   ATP + L-Glutamate <=> ADP + L-Glutamyl 5-phosphate  (cytosol)
   Genes: AA958_RS09515
   KEGG R00239

8. L-glutamate-5-semialdehyde:NADP+ 5-oxidoreductase (phosphorylating), EC 1.2.1.41
   NADPH + H+ + L-Glutamyl 5-phosphate => NADP + Phosphate + L-Glutamate5-semialdehyde  (cytosol)
   Genes: AA958_RS09505
   KEGG R03313

9. L-glutamate 5-semialdehyde dehydratase (spontaneous)
   L-Glutamate5-semialdehyde => H2O + H+ + 1-Pyrroline-5-carboxylate  (cytosol)
   KEGG R03314

10. Proline dehydrogenase, EC 1.5.99.8
   FAD + L-Proline <=> FADH2 + 1-Pyrroline-5-carboxylate  (cytosol)
   Genes: AA958_RS25590

11. L-Proline:NADP+ 5-oxidoreductase, EC 1.5.1.2
   NADP + L-Proline <=> NADPH + 2 H+ + 1-Pyrroline-5-carboxylate  (cytosol)
   Genes: AA958_RS17925
   KEGG R01251

12. L-Proline:NAD+ 5-oxidoreductase, EC 1.5.1.2
   NAD + L-Proline <=> NADH + 2 H+ + 1-Pyrroline-5-carboxylate  (cytosol)
   Genes: AA958_RS17925
   KEGG R01248

13. L-Ornithine:2-oxo-acid aminotransferase, EC 2.6.1.13
   2-Oxoglutarate + Ornithine <=> L-Glutamate + L-Glutamate5-semialdehyde  (cytosol)
   Genes: AA958_RS21855
   KEGG R00667

14. Acetyl-CoA:L-glutamate N-acetyltransferase, EC 2.3.1.1
   Acetyl-CoA + L-Glutamate => CoA + H+ + N-Acetyl-L-glutamate  (cytosol)
   Genes: AA958_RS03640
   KEGG R00259

15. N2-Acetyl-L-ornithine:L-glutamate N-acetyltransferase, EC 2.3.1.35
   L-Glutamate + N-Acetylornithine <=> Ornithine + N-Acetyl-L-glutamate  (cytosol)
   Genes: AA958_RS03640
   KEGG R02282

16. L-ornithine carboxy-lyase (putrescine-forming), EC 4.1.1.17
   Ornithine + H+ => CO2 + Putrescine  (cytosol)
   Genes: AA958_RS32840
   KEGG R00670

17. L-ornithine ammonia-lyase (cyclizing; L-proline-forming), EC 4.3.1.12
   Ornithine => NH3 + L-Proline  (cytosol)
   Genes: AA958_RS00390
   KEGG R00671

18. N2-Acetyl-L-ornithine amidohydrolase, EC 3.5.1.14, 3.5.1.16
   H2O + N-Acetylornithine <=> Acetate + Ornithine  (cytosol)
   Genes: AA958_RS08895
   KEGG R00669

19. Carbamoyl-phosphate:L-ornithine carbamoyltransferase, EC 2.1.3.3
   Ornithine + Carbamoylphosphate => Phosphate + H+ + Citrulline  (cytosol)
   Genes: AA958_RS27695
   KEGG R01398

20. ATP:N-acetyl-L-glutamate 5-phosphotransferase, EC 2.7.2.8
   ATP + N-Acetyl-L-glutamate <=> ADP + n-acetylglutamyl-phosphate  (cytosol)
   Genes: AA958_RS03635
   KEGG R02649

21. N-acetyl-L-glutamate-5-semialdehyde:NADP+ 5-oxidoreductase (phosphrylating), EC 1.2.1.38
   NADPH + H+ + n-acetylglutamyl-phosphate => NADP + Phosphate + 2-Acetamido-5-oxopentanoate  (cytosol)
   Genes: AA958_RS03645
   KEGG R03443

22. L-Glutamate 5-semialdehyde:NAD+ oxidoreductase, EC 1.2.1.88, 1.5.1.12
   H2O + NAD + L-Glutamate5-semialdehyde => NADH + L-Glutamate + 2 H+  (cytosol)
   Genes: AA958_RS25595
   KEGG R00245

23. 4-Guanidinobutanamide amidohydrolase, EC 3.5.1.4
   H2O + 4-Guanidinobutanamide => NH3 + 4-Guanidinobutanoate  (cytosol)
   Genes: AA958_RS16555 and AA958_RS17015
   KEGG R03180

24. L-arginine carboxy-lyase (agmatine-forming), EC 4.1.1.19
   L-Arginine + H+ => CO2 + Agmatine  (cytosol)
   Genes: AA958_RS32840
   KEGG R00566

25. trans-4-Hydroxy-L-proline:(acceptor) oxidoreductase, EC 1.5.-.-
   FAD + trans-4-Hydroxy-L-proline <=> FADH2 + 3-Hydroxy-L-1-pyrroline-5-carboxylate  (cytosol)
   Genes: AA958_RS25590
   KEGG R03295

26. 4-Aminobutyraldehyde:NAD+ oxidoreductase, EC 1.2.1.3
   H2O + NADP + 4-Aminobutanal => NADPH + 2 H+ + GABA  (cytosol)
   Genes: AA958_RS29205 and AA958_RS22140 and AA958_RS04595 and AA958_RS13815 and AA958_RS22135 and AA958_RS21570 and AA958_RS00280
   KEGG R01986

27. 4-aminobutanal:NAD+ 1-oxidoreductase, EC 1.2.1.-, 1.2.1.19, 1.2.1.3
   H2O + NAD + 4-Aminobutanal => NADH + 2 H+ + GABA  (cytosol)
   Genes: (AA958_RS29205 and AA958_RS22140 and AA958_RS04595 and AA958_RS13815 and AA958_RS22135 and AA958_RS21570 and AA958_RS00280) or (AA958_RS26115 and AA958_RS26105)
   KEGG R02549

Genes: AA958_RS27440, AA958_RS09515, AA958_RS03640, AA958_RS32840, AA958_RS27300, AA958_RS27680, AA958_RS00390, AA958_RS25590, AA958_RS27455, AA958_RS32090, AA958_RS03630, AA958_RS16555, AA958_RS17015, AA958_RS03635, AA958_RS17925, AA958_RS08895, AA958_RS29205, AA958_RS22140, AA958_RS04595, AA958_RS13815, AA958_RS22135, AA958_RS21570, AA958_RS00280, AA958_RS26115, AA958_RS26105, AA958_RS09505, AA958_RS21855, AA958_RS03645, AA958_RS25595, AA958_RS27695